Path2Models BMID000000142827: Glyoxylate and dicarboxylate metabolism
Organism: Helicobacter pylori (strain SouthAfrica7)
15 reactions and 11 genes.
The model assigns no subsystems; reactions are grouped by the KEGG pathway of their KEGG reaction, so a group may be only a fragment of its pathway. Arrows are two-way because the pipeline did not curate directions.

reaction | equation | compartment | EC | gene rule | PMID
MNXR30609_i: isocitrate hydro-lyase (cis-aconitate-forming) | H2O + cis-aconitate(3-) ⇌ isocitrate(3-) | intracellular | 4.2.1.3 | HPSA_03745 | -
MNXR443_i: citrate hydro-lyase (cis-aconitate-forming) | H2O + cis-aconitate(3-) ⇌ citrate | intracellular | 4.2.1.3, 4.2.1.4 | HPSA_03745 | -
MNXR1298_i: acetyl-CoA:oxaloacetate C-acetyltransferase (thioester-hydrolysing) | H2O + acetyl-CoA(4-) + oxaloacetate ⇌ H(+) + CoA + citrate | intracellular | 2.3.3.1, 2.3.3.3, 4.1.3.7 | HPSA_00120 | -
MNXR341_i: Acetyl-CoA:acetyl-CoA C-acetyltransferase | CoA + acetoacetyl-CoA(4-) ⇌ 2 acetyl-CoA(4-) | intracellular | 2.3.1.16, 2.3.1.9 | HPSA_03270 | -
MNXR32767_i: L-Glutamate:ammonia ligase (ADP-forming) | H(+) + L-glutamine zwitterion + ADP + phosphate ⇌ NH4(+) + ATP + L-glutamate | intracellular | 6.3.1.2 | HPSA_02525 | -
MNXR2273_i: Formamide amidohydrolase | formamide + H2O ⇌ NH4(+) + formate | intracellular | 3.5.1.49 | HPSA_06080 | -
MNXR2317_i: 10-Formyltetrahydrofolate amidohydrolase | H2O + 10-formyltetrahydrofolate(2-) ⇌ H(+) + formate + (6S)-5,6,7,8-tetrahydrofolate | intracellular | 3.5.1.10 | HPSA_06765 | -
MNXR2619_i: 5,10-Methylenetetrahydrofolate:glycine hydroxymethyltransferase | (6R)-5,10-methylenetetrahydrofolate + H2O + glycine ⇌ L-serine + (6S)-5,6,7,8-tetrahydrofolate | intracellular | 2.1.2.1 | HPSA_00930 | -
MNXR5465_i: L-Serine:glyoxylate aminotransferase | L-serine + glyoxylate ⇌ glycine + 3-hydroxypyruvate | intracellular | 2.6.1.45 | HPSA_00930 | -
MNXR1487_i: 4-hydroxy-2-oxoglutarate glyoxylate-lyase (pyruvate-forming) | pyruvate + glyoxylate ⇌ 4-hydroxy-2-oxoglutarate(2-) | intracellular | 4.1.1.3, 4.1.2.14, 4.1.3.16 | HPSA_05340 | -
MNXR2764_i: Glycolate:oxygen 2-oxidoreductase | hydrogen peroxide + glyoxylate ⇌ glycolate + dioxygen | intracellular | 1.1.3.-, 1.1.3.15 | HPSA_03160 | -
MNXR2760_i: glycolate:NADP+ oxidoreductase | H(+) + NADPH + glyoxylate ⇌ glycolate + NADP(+) | intracellular | 1.1.1.26, 1.1.1.79 | HPSA_03160 | -
MNXR2759_i: Glycolate:NAD+ oxidoreductase | H(+) + NADH(2-) + glyoxylate ⇌ glycolate + NAD(+) | intracellular | 1.1.1.26, 1.1.1.29, 1.1.1.79 | HPSA_03160 | -
MNXR56637_i: glycolate:acceptor 2-oxidoreductase | AH2 + glyoxylate ⇌ glycolate + an oxidized electron acceptor | intracellular | 1.1.99.14 | HPSA_03160 | -
MNXR1045_i: hydrogen-peroxide:hydrogen-peroxide oxidoreductase | 2 H2O + dioxygen ⇌ 2 hydrogen peroxide | intracellular | 1.11.1.21, 1.11.1.6 | HPSA_02340 or HPSA_04245 | -

Genes: HPSA_03745, HPSA_00120, HPSA_03270, HPSA_02525, HPSA_00930, HPSA_05340, HPSA_06080, HPSA_06765, HPSA_03160, HPSA_02340, HPSA_04245